777.26 (emmamglass/PATHGENN): Biotin metabolism
Organism: Coxiella burnetii
7 reactions and 7 genes.
The model file names no subsystems; reactions are grouped by the subsystem or pathway that their identifiers have in BiGG, VMH, KEGG or MetaCyc, so a group may be only a fragment of its pathway.
Identifiers like cbs:COXBURSA331_A0573 are KEGG genes, often of other species, which seem to stand in for this genome's matching genes.

1. S-Adenosyl-L-Methionine:Malonyl-Coa O-Methyltransferase, EC 2.1.1.197
   S-Adenosyl-L-methionine + Malonyl-CoA <=> Malonyl-CoA methyl ester + S-Adenosyl-homocysteine  (cytosol)
   Genes: cbs:COXBURSA331_A0573 or cbu:CBU_1004

2. Pimelyl-[Acyl-Carrier Protein] Methyl Ester Hydrolase, EC 3.1.1.85
   O-[S-(6-methoxycarbonylhexanoyl)pantetheine-4'-phosphoryl]-L-serine(1-) residue + H2O <=> 7-Hydroxy-7-oxoheptanoyl-[acyl-carrier protein] + Methanol  (cytosol)
   Genes: cbu:CBU_1005

3. Biotin:CoA ligase (AMP-forming), EC 6.2.1.11, 6.3.4.10, 6.3.4.11
   BIOT + ATP => Biotinyl-5-AMP + PPi  (cytosol)
   Genes: cbu:CBU_1002

4. Biotinyl-5'-AMP:apo-[carboxylase] ligase (AMP-forming), EC 6.3.4.10, 6.3.4.11, 6.3.4.15
   Apo-[carboxylase] + Biotinyl-5-AMP <=> AMP + 2 H+ + Holo-[carboxylase]  (cytosol)
   Genes: cbu:CBU_1002

5. 6-Carboxyhexanoyl-Coa:L-Alanine C-Carboxyhexanoyltransferase (Decarboxylating), EC 2.3.1.47
   Pimeloyl-CoA + L-Alanine + H+ <=> 8-Amino-7-oxononanoate + CoA + CO2  (cytosol)
   Genes: cbu:CBU_1006

6. 7,8-diaminonanoate transaminase, EC 2.6.1.62
   8-Amino-7-oxononanoate + S-Adenosyl-L-methionine <=> S-Adenosyl-4-methylthio-2-oxobutanoate + 7-8-Diaminononanoate  (cytosol)
   Genes: cbu:CBU_1008

7. 7,8-Diaminononanoate:carbon-dioxide cyclo-ligase, EC 6.3.3.3
   7-8-Diaminononanoate + ATP + CO2 => Dethiobiotin + ADP + Phosphate + 3 H+  (cytosol)
   Genes: sgl:SG1466